908937.9 (emmamglass/PATHGENN): One carbon pool by folate
Organism: Prevotella dentalis DSM 3688
15 reactions and 10 genes.
The model file names no subsystems; reactions are grouped by the subsystem or pathway that their identifiers have in BiGG, VMH, KEGG or MetaCyc, so a group may be only a fragment of its pathway.
Identifiers like pdt:Prede_1941 are KEGG genes, often of other species, which seem to stand in for this genome's matching genes.

1. RXN-6321 (rxn24149_c), EC 2.1.2.10
   5-Formyltetrahydrofolate + H+ => 5-10-Methenyltetrahydrofolate + H2O  (cytosol)
   Genes: pdt:Prede_1941

2. Methenyltetrahydrofolate Cyclohydrolase (rxn35246_c), EC 3.5.4.9
   H+ + 10-Formyltetrahydrofolate <=> H2O + 5-10-Methenyltetrahydrofolate  (cytosol)
   Genes: pdt:Prede_0820

3. Methylenetetrahydrofolate Dehydrogenase (Nadp+) (rxn32777_c), EC 1.5.1.5
   NADPH + 5-10-Methenyltetrahydrofolate <=> NADP + 5-10-Methylenetetrahydrofolate  (cytosol)
   Genes: pdt:Prede_0820

4. 5-Methyltetrahydrofolate:Nad+ Oxidoreductase (rxn35346_c), EC 1.5.1.20
   NADH + H+ + 5-10-Methylenetetrahydrofolate <=> NAD + 5-Methyltetrahydrofolate  (cytosol)
   Genes: pdt:Prede_0311

5. 5,10-methylenetetrahydrofolate reductase (FADH)-(NADP) (rxn31870_c), EC 1.5.1.20
   NADPH + H+ + 5-10-Methylenetetrahydrofolate <=> NADP + 5-Methyltetrahydrofolate  (cytosol)
   Genes: pdt:Prede_0311

6. N2-Formyl-N1-(5-phospho-D-ribosyl)glycinamide formyltransferase (rxn35343_c), EC 2.1.2.2
   2 H+ + Tetrahydrofolate + N-Formyl-GAR <=> H2O + 5-10-Methenyltetrahydrofolate + GAR  (cytosol)
   Genes: pdt:Prede_0448

7. 5-Formyltetrahydrofolate Cyclo-Ligase (rxn32228_c), EC 6.3.3.2
   ATP + 5-Formyltetrahydrofolate => ADP + Phosphate + 5-10-Methenyltetrahydrofolate  (cytosol)
   Genes: pdt:Prede_2335 or lpil:LIP_0154

8. 10-Formyltetrahydrofolate:L-methionyl-tRNA N-formyltransferase (rxn30128_c), EC 2.1.2.9
   10-Formyltetrahydrofolate + L-Methionyl-tRNA <=> N-Formylmethionyl-tRNA + H+ + Tetrahydrofolate  (cytosol)
   Genes: thef:E1B22_08265 or pdt:Prede_2045

9. 5,6,7,8-Tetrahydrofolate:Nadp+ Oxidoreductase (rxn12649_c), EC 1.5.1.3
   Folate + 2 NADPH + 2 H+ <=> 2 NADP + Tetrahydrofolate  (cytosol)
   Genes: pdt:Prede_1560

10. 5,6,7,8-tetrahydrofolate:NADP+ oxidoreductase (rxn30104_c), EC 1.5.1.3
   NADP + Tetrahydrofolate <=> NADPH + H+ + Dihydrofolate  (cytosol)
   Genes: pdt:Prede_1560

11. Dihydrofolate:NAD+ oxidoreductase (rxn01601_c), EC 1.5.1.3
   Dihydrofolate + NAD <=> NADH + H+ + Folate  (cytosol)
   Genes: pdt:Prede_1560

12. 5,6,7,8-Tetrahydrofolate:NAD+ oxidoreductase (rxn14120_c), EC 1.5.1.3
   2 NAD + Tetrahydrofolate <=> 2 NADH + 2 H+ + Folate  (cytosol)
   Genes: pdt:Prede_1560

13. Dihydrofolate:NADP+ oxidoreductase (rxn01602_c), EC 1.5.1.3
   NADP + Dihydrofolate <=> NADPH + H+ + Folate  (cytosol)
   Genes: pdt:Prede_1560

14. 5,6,7,8-Tetrahydrofolate:NAD+ oxidoreductase (rxn32434_c), EC 1.5.1.3
   NADH + H+ + Dihydrofolate <=> NAD + Tetrahydrofolate  (cytosol)
   Genes: pdt:Prede_1560

15. Formate--Tetrahydrofolate Ligase (rxn31923_c), EC 6.3.4.3
   ATP + Formate + Tetrahydrofolate <=> ADP + Phosphate + 10-Formyltetrahydrofolate  (cytosol)
   Genes: pdt:Prede_0959

Genes: pdt:Prede_1941, thef:E1B22_08265, pdt:Prede_2045, pdt:Prede_1560, pdt:Prede_2335, lpil:LIP_0154, pdt:Prede_0311, pdt:Prede_0820, pdt:Prede_0959, pdt:Prede_0448